Cardiolipin Biosynthesis CL(14:0/16:0/18:3(6Z,9Z,12Z)/20:3(5Z,8Z,11Z)) (SMP0082866, PW083884)

Organism: Caenorhabditis elegans
Category: Metabolite Pathway / Metabolic

Description
Cardiolipin (CL) is an important component of the inner mitochondrial membrane where it constitutes about 20% of the total lipid composition. It is essential for the optimal function of numerous enzymes that are involved in mitochondrial energy metabolism (Wikipedia). Cardiolipin biosynthesis occurs mainly in the mitochondria, but there also exists an alternative synthesis route for CDP-diacylglycerol that takes place in the endoplasmic reticulum. This second route may supplement this pathway. All membrane-localized enzymes are coloured dark green in the image. First, dihydroxyacetone phosphate (or glycerone phosphate) from glycolysis is used by the cytosolic enzyme glycerol-3-phosphate dehydrogenase [NAD(+)] to synthesize sn-glycerol 3-phosphate. Second, the mitochondrial outer membrane enzyme glycerol-3-phosphate acyltransferase esterifies an acyl-group to the sn-1 position of sn-glycerol 3-phosphate to form 1-acyl-sn-glycerol 3-phosphate (lysophosphatidic acid or LPA). Third, the enzyme 1-acyl-sn-glycerol-3-phosphate acyltransferase converts LPA into phosphatidic acid (PA or 1,2-diacyl-sn-glycerol 3-phosphate) by esterifying an acyl-group to the sn-2 position of the glycerol backbone. PA is then transferred to the inner mitochondrial membrane to continue cardiolipin synthesis. Fourth, magnesium-dependent phosphatidate cytidylyltransferase catalyzes the conversion of PA into CDP-diacylglycerol. Fifth, CDP-diacylglycerol--glycerol-3-phosphate 3-phosphatidyltransferase synthesizes phosphatidylglycerophosphate (PGP). Sixth, phosphatidylglycerophosphatase and protein-tyrosine phosphatase dephosphorylates PGP to form phosphatidylglycerol (PG). Last, cardiolipin synthase catalyzes the synthesis of cardiolipin by transferring a phosphatidyl group from a second CDP-diacylglycerol to PG.

Reactions and transport
1. NADH + Dihydroxyacetone phosphate + Hydrogen Ion => NAD + Glycerol 3-phosphate; catalysed by Glycerol-3-phosphate dehydrogenase [NAD(+)], cytoplasmic (gpdh-2)
2. Tetradecanoyl-CoA + Glycerol 3-phosphate => Coenzyme A + LPA(14:0/0:0); catalysed by Probable glycerol-3-phosphate acyltransferase, mitochondrial (acl-6)
3. Palmityl-CoA + LPA(14:0/0:0) => Coenzyme A + PA(14:0/16:0); catalysed by Putative 1-acyl-sn-glycerol-3-phosphate acyltransferase acl-1 (acl-1)
4. Transport: PA(14:0/16:0) [Mitochondrial Outer Membrane] => PA(14:0/16:0) [Mitochondrial Inner Membrane]
5. Cytidine triphosphate + PA(14:0/16:0) => CDP-DG(14:0/16:0) + Pyrophosphate; catalysed by Phosphatidate cytidylyltransferase (cdgs-1); EC 2.7.7.41
6. CDP-DG(14:0/16:0) + Glycerol 3-phosphate => PGP(14:0/16:0) + Cytidine monophosphate; catalysed by CDP-diacylglycerol--glycerol-3-phosphate 3-phosphatidyltransferase (pgs-1); EC 2.7.8.5
7. PGP(14:0/16:0) + Water => PG(14:0/16:0) + Phosphate; catalysed by Uncharacterized protein (F13D11.3)
8. PG(14:0/16:0) + CDP-DG(18:3(6Z,9Z,12Z)/20:3(5Z,8Z,11Z)) => Cytidine monophosphate + CL(14:0/16:0/18:3(6Z,9Z,12Z)/20:3(5Z,8Z,11Z)); catalysed by Probable cardiolipin synthase (CMP-forming) (crls-1)

Linked pathways
Glycolysis via Dihydroxyacetone phosphate

Proteins
Probable glycerol-3-phosphate dehydrogenase 2 (gpdh-2, P34517); Probable cardiolipin synthase (CMP-forming) (crls-1, O01916); Uncharacterized protein (F13D11.3, Q19388); CDP-diacylglycerol--glycerol-3-phosphate 3-phosphatidyltransferase (pgs-1, Q9BL79); Phosphatidate cytidylyltransferase (cdgs-1, P53439); Putative 1-acyl-sn-glycerol-3-phosphate acyltransferase acl-1 (acl-1, Q93841); Probable glycerol-3-phosphate acyltransferase, mitochondrial (acl-6, Q22949)

Metabolites
CDP-DG(14:0/16:0); CDP-DG(18:3(6Z,9Z,12Z)/20:3(5Z,8Z,11Z)); CL(14:0/16:0/18:3(6Z,9Z,12Z)/20:3(5Z,8Z,11Z)); Coenzyme A; Cytidine monophosphate; Cytidine triphosphate; Dihydroxyacetone phosphate; Glycerol 3-phosphate; Hydrogen Ion; LPA(14:0/0:0); NAD; NADH; PA(14:0/16:0); PG(14:0/16:0); PGP(14:0/16:0); Palmityl-CoA; Phosphate; Pyrophosphate; Tetradecanoyl-CoA; Water

References
PMID 22409430, PMID 28978773, PMID 26121959, PMID 7906398, PMID 9851916, PMID 24449268